One subsystem of Brevibacterium_linens_Metacyc (JunGeng/Microbiota-D3), a genome-scale metabolic model of Brevibacterium linens: 4 reactions and 1 gene.

- L-methionyl-L-seryl-Protein + H2O -> L-methionine + N-terminal-L-Serine in the system. methionine aminopeptidase (EC 3.4.11.18), encoded by WP_062861624.1.
- L-methionyl-glycyl-Protein + H2O -> L-methionine + N-terminal-glycine in the system. methionine aminopeptidase (EC 3.4.11.18), encoded by WP_062861624.1.
- L-methionyl-L-cysteinyl-Protein + H2O -> L-methionine + (2R)-2-ammonio-3-sulfanylpropanoyl in the system. methionine aminopeptidase (EC 3.4.11.18), encoded by WP_062861624.1.
- L-methionyl-L-alanyl-Protein + H2O -> L-methionine + N-terminal-L-alanine in the system. methionine aminopeptidase (EC 3.4.11.18), encoded by WP_062861624.1.

Subsystem: Ac/N-end rule pathway